Murein Biosynthesis in Campylobacter curvus 525 92
Subsystem of EMBL GEMs Campylobacter curvus 525 92, a genome-scale metabolic model of Campylobacter curvus 525 92. It holds 7 reactions and 5 genes.
The model file names no subsystems; reactions are grouped by the subsystem or pathway that their identifiers have in BiGG, VMH, KEGG or MetaCyc, so a group may be only a fragment of its pathway.

reaction | equation | compartment | EC | gene rule | PMID
Murein D,D-carboxypeptidase (murein5p3p) (periplasm) | H2O + Two linked disacharide pentapeptide and tripeptide murein units (uncrosslinked, middle of chain) → D-Alanine + Two linked disacharide tetrapeptide and tripeptide murein units (uncrosslinked, middle of chain) | periplasm | 3.4.16.4 | - | -
Murein polymerizing transglycosylase | 2 Undecaprenyl-diphospho-N-acetylmuramoyl-(N-acetylglucosamine)-L-ala-D-glu-meso-2,6-diaminopimeloyl-D-ala-D-ala [cytosol] → 2 H+ [cytosol] + 2 Undecaprenyl diphosphate [cytosol] + Two linked disacharide pentapeptide murein units (uncrosslinked, middle of chain) [periplasm] | several | - | WP_011992282.1 or WP_011992473.1 or WP_011992478.1 or (WP_011992255.1 and WP_011992282.1) | -
Murein crosslinking transpeptidase 1B:(A2pm->A2pm) (periplasm) | Two linked disacharide pentapeptide murein units (uncrosslinked, middle of chain) → D-Alanyl-D-alanine + Two disacharide linked murein units, pentapeptide corsslinked tripeptide (A2pm->A2pm) (middle of chain) | periplasm | - | WP_011992064.1 | -
Murein L,D-carboxypeptidase (murein5px3p) (periplasm) | H2O + Two disacharide linked murein units, pentapeptide corsslinked tripeptide (A2pm->A2pm) (middle of chain) → D-Alanyl-D-alanine + Two disacharide linked murein units, tripeptide crosslinked tripeptide (A2pm->A2pm) (middle of chain) | periplasm | 3.4.17.13 | - | -
Murein polymerizing transglycosylase 2 (three linked units) | Undecaprenyl-diphospho-N-acetylmuramoyl-(N-acetylglucosamine)-L-ala-D-glu-meso-2,6-diaminopimeloyl-D-ala-D-ala [cytosol] + Two linked disacharide pentapeptide murein units (uncrosslinked, middle of chain) [periplasm] → H+ [cytosol] + Undecaprenyl diphosphate [cytosol] + Three linked disacharide pentapeptide murein units (uncrosslinked, middle of chain) [periplasm] | several | - | WP_011992282.1 or (WP_011992255.1 and WP_011992282.1) | -
Murein crosslinking transpeptidase 1A:(A2pm->D-ala) (periplasm) | Three linked disacharide pentapeptide murein units (uncrosslinked, middle of chain) → 2 D-Alanine + Three disacharide linked murein units (pentapeptide crosslinked tetrapeptide (A2pm->D-ala) tetrapeptide corsslinked tetrapeptide (A2pm->D-ala)) (middle of chain) | periplasm | - | WP_011992064.1 | -
Murein D,D-carboxypeptidase (murein5px4px4p) (periplasm) | H2O + Three disacharide linked murein units (pentapeptide crosslinked tetrapeptide (A2pm->D-ala) tetrapeptide corsslinked tetrapeptide (A2pm->D-ala)) (middle of chain) → D-Alanine + Three disacharide linked murein units (tetrapeptide crosslinked tetrapeptide (A2pm->D-ala) & tetrapeptide corsslinked tetrapeptide (A2pm->D-ala)) (middle of chain) | periplasm | 3.4.16.4 | - | -